One subsystem of EMBL GEMs Novosphingobium barchaimii NS277, a genome-scale metabolic model of Novosphingobium barchaimii NS277: 20 reactions and 23 genes.
The model file names no subsystems; reactions are grouped by the subsystem or pathway that their identifiers have in BiGG, VMH, KEGG or MetaCyc, so a group may be only a fragment of its pathway.

reaction | equation | compartment | EC | gene rule | PMID
Alcohol dehydrogenase (ethanol, NADP) | Ethanol + NADP+ ⇌ Acetaldehyde + H+ + NADPH | cytosol | 1.1.1.1, 1.1.1.184, 1.1.1.2 | WP_058736451.1 or WP_058736782.1 | -
Enolase | D-Glycerate 2-phosphate ⇌ H2O + Phosphoenolpyruvate | cytosol | 4.2.1.11 | WP_058737841.1 | -
Pyruvate kinase | ADP + H+ + Phosphoenolpyruvate → ATP + Pyruvate | cytosol | 2.7.1.40 | WP_058736175.1 or WP_058738111.1 | -
Glucose 6 phosphate isomerase | Beta D glucose 6 phosphate ⇌ D-Fructose 6-phosphate | cytosol | 5.3.1.9 | WP_058736841.1 | -
Phosphofructokinase | ATP + D-Fructose 6-phosphate → ADP + D-Fructose 1,6-bisphosphate + H+ | cytosol | 2.7.1.11 | WP_058735154.1 | -
Fructose-bisphosphate aldolase | D-Fructose 1,6-bisphosphate ⇌ Dihydroxyacetone phosphate + Glyceraldehyde 3-phosphate | cytosol | 4.1.2.13 | WP_058737588.1 | -
Triose-phosphate isomerase | Dihydroxyacetone phosphate ⇌ Glyceraldehyde 3-phosphate | cytosol | 5.3.1.1 | WP_058735364.1 or WP_058737590.1 | -
Glyceraldehyde-3-phosphate dehydrogenase | Glyceraldehyde 3-phosphate + NAD+ + Phosphate ⇌ 3-Phospho-D-glyceroyl phosphate + H+ + NADH | cytosol | 1.2.1.59 | WP_058737592.1 | -
Phosphoglycerate kinase | 3-Phospho-D-glycerate + ATP ⇌ 3-Phospho-D-glyceroyl phosphate + ADP | cytosol | 2.7.2.3 | WP_058737590.1 | -
Fructose-bisphosphatase | D-Fructose 1,6-bisphosphate + H2O → D-Fructose 6-phosphate + Phosphate | cytosol | 3.1.3.11 | WP_058737384.1 | -
Glucose-6-phosphate isomerase | D-Glucose 6-phosphate ⇌ D-Fructose 6-phosphate | cytosol | 5.3.1.9 | WP_058736841.1 | -
Hexokinase (D-glucose:ATP) | ATP + D-Glucose → ADP + D-Glucose 6-phosphate + H+ | cytosol | 2.7.1.2 | WP_058736904.1 | -
PEPCK re | GTP + Oxaloacetate → CO2 + GDP + Phosphoenolpyruvate | cytosol | 4.1.1.32 | WP_058737528.1 | -
Phosphoglycerate mutase | D-Glycerate 2-phosphate ⇌ 3-Phospho-D-glycerate | cytosol | 5.4.2.12 | WP_058735728.1 or WP_058737280.1 | -
1,4-alpha-glucan branching enzyme (glycogen -> bglycogen) | Glycogen → Branching glycogen | cytosol | 2.4.1.18 | WP_058735033.1 | -
Glycogen phosphorylase | Branching glycogen + Phosphate → D-Glucose 1-phosphate | cytosol | 2.4.1.1 | WP_058735032.1 | -
Glucose-1-phosphate adenylyltransferase | ATP + D-Glucose 1-phosphate + H+ → ADPglucose + Diphosphate | cytosol | 2.7.7.27 | WP_058735592.1 or WP_082667778.1 | -
Glycogen synthase (ADPGlc) | ADPglucose → ADP + Glycogen + H+ | cytosol | 2.4.1.21 | WP_058735035.1 or WP_058735823.1 | -
Glycogen phosphorylase | Glycogen + Phosphate → D-Glucose 1-phosphate | cytosol | - | WP_058735032.1 | -
Glycogen debranching enzyme (bglycogen -> glycogen) | Branching glycogen → Glycogen | cytosol | 2.4.1.18 | WP_082667801.1 | -

Genes: WP_058736451.1, WP_058736782.1, WP_058737841.1, WP_058737588.1, WP_058737384.1, WP_058736841.1, WP_058737592.1, WP_058735033.1, WP_058735032.1, WP_058735035.1, WP_058735823.1, WP_082667801.1, WP_058735592.1, WP_082667778.1, WP_058736904.1, WP_058737528.1, WP_058735154.1, WP_058737590.1, WP_058735728.1, WP_058737280.1, WP_058736175.1, WP_058738111.1, WP_058735364.1

Subsystem: Glycolysis / Gluconeogenesis